AGORA2 Salmonella enterica subsp enterica serovar Agona str 52 F 08: Vitamin B6 metabolism
Organism: Salmonella enterica subsp enterica serovar Agona str 52 F 08
15 reactions and 22 genes.

1. Erythrose 4-phosphate dehydrogenase, EC 1.2.1.72
   D-Erythrose 4-phosphate + Water + Nicotinamide adenine dinucleotide <-> 4-Phospho-D-erythronate + 2 proton + Nicotinamide adenine dinucleotide - reduced  (cytosol)
   Genes: (SA52_RS21455 or SA52_RS20435) or (WP_000218338.1 or SA52_RS10930)

2. Erythronate 4-phosphate (4per) dehydrogenase, EC 1.1.1.290
   4-Phospho-D-erythronate + Nicotinamide adenine dinucleotide <-> proton + Nicotinamide adenine dinucleotide - reduced + 2-Oxo-3-hydroxy-4-phosphobutanoate  (cytosol)
   Genes: 1265655.3.149_3.peg

3. O-Phospho-4-hydroxy-L-threonine:2-oxoglutarate aminotransferase, EC 2.6.1.52
   L-glutamate + 2-Oxo-3-hydroxy-4-phosphobutanoate <-> 2-Oxoglutarate + O-Phospho-4-hydroxy-L-threonine  (cytosol)
   Genes: 1265655.3.2889.peg

4. 4-Hydroxy-L-threonine synthase, EC 4.2.3.1
   Water + O-Phospho-4-hydroxy-L-threonine -> 4-Hydroxy-L-threonine + hydrogenphosphate  (cytosol)
   Genes: SA52_RS25675 or WP_000781110.1

5. NAD-dependent threonine 4-phosphate dehydrogenase, EC 1.1.1.262
   Nicotinamide adenine dinucleotide + O-Phospho-4-hydroxy-L-threonine <-> 2-Amino-3-oxo-4-phosphonooxybutyrate + proton + Nicotinamide adenine dinucleotide - reduced  (cytosol)
   Genes: 1265655.3.1112_6.peg

6. 4-hydroxythreonine-4-phosphate dehydrogenase, EC 1.1.1.262
   2-Amino-3-oxo-4-phosphonooxybutyrate + proton -> 3-Amino-2-oxopropyl phosphate + Carbon dioxide  (cytosol)
   Genes: SA52_RS24945 or WP_000448751.1 or SA52_RS11730

7. pyridoxine 5-phosphate synthase, EC 2.6.99.2
   3-Amino-2-oxopropyl phosphate + 1-deoxy-D-xylulose 5-phosphate -> 2 Water + proton + Pyridoxine 5-phosphate + hydrogenphosphate  (cytosol)
   Genes: 1265655.3.1288.peg

8. Pyridoxine 5-Phosphate Oxidase, EC 1.4.3.5
   O2 + Pyridoxine 5-phosphate -> Hydrogen peroxide + Pyridoxal 5-phosphate  (cytosol)
   Genes: 1265655.3.1382.peg

9. Pyridoxal 5-Phosphate Phosphatase, EC 3.1.3.74
   Water + Pyridoxal 5-phosphate -> hydrogenphosphate + Pyridoxal  (cytosol)
   Genes: 1265655.3.3541_16.peg

10. Pyridoxal Kinase, EC 2.7.1.35
   ATP + Pyridoxal -> ADP + proton + Pyridoxal 5-phosphate  (cytosol)
   Genes: 1265655.3.1134_11.peg or 1265655.3.1380_11.peg

11. pyridoxine 5-phosphate oxidase (anaerboic, EC 1.4.3.5
   Nicotinamide adenine dinucleotide + Pyridoxine 5-phosphate -> proton + Nicotinamide adenine dinucleotide - reduced + Pyridoxal 5-phosphate  (cytosol)

12. 4-(phosphonooxy)threonine:NAD oxidoreductase
   Nicotinamide adenine dinucleotide + O-Phospho-4-hydroxy-L-threonine <-> 3-Amino-2-oxopropyl phosphate + Carbon dioxide + Nicotinamide adenine dinucleotide - reduced  (cytosol)
   Genes: SA52_RS24945 or WP_000448751.1 or SA52_RS11730

13. Pyridoxamine Kinase, EC 2.7.1.35
   ATP + Pyridoxamine -> ADP + proton + Pyridoxamine 5-phosphate  (cytosol)
   Genes: (SA52_RS12960 or SA52_RS11835) or (WP_000241685.1 or SA52_RS25680)

14. Pyridoxamine 5-Phosphate Oxidase, EC 1.4.3.5
   Water + O2 + Pyridoxamine 5-phosphate -> Hydrogen peroxide + Ammonium + Pyridoxal 5-phosphate  (cytosol)
   Genes: SA52_RS12970

15. Pyridoxine Kinase, EC 2.7.1.35
   ATP + Pyridoxine -> ADP + proton + Pyridoxine 5-phosphate  (cytosol)
   Genes: (SA52_RS12960 or SA52_RS11835) or (SA52_RS25680 or WP_000241685.1)

Genes: SA52_RS25675, WP_000781110.1, SA52_RS24945, WP_000448751.1, SA52_RS11730, SA52_RS21455, SA52_RS20435, WP_000218338.1, SA52_RS10930, 1265655.3.2889.peg, 1265655.3.1382.peg, 1265655.3.1288.peg, 1265655.3.149_3.peg, 1265655.3.1112_6.peg, SA52_RS12970, SA52_RS12960, SA52_RS11835, WP_000241685.1, SA52_RS25680, 1265655.3.1134_11.peg, 1265655.3.1380_11.peg, 1265655.3.3541_16.peg